A KEGG organism pathway
Organism: Staphylococcus aureus subsp. aureus MW2 (CA-MRSA) (Prokaryotes > Bacteria > Bacilli > Staphylococcus)
Derived from the reference map by orthology, which does not show that the pathway is active here.

Reaction sequence 1:
1) Pyruvate + Thiamin diphosphate => 2-(alpha-Hydroxyethyl)thiamine diphosphate. Pyruvate + Thiamin diphosphate <=> 2-(alpha-Hydroxyethyl)thiamine diphosphate + CO2 (R00014, EC 1.2.4.1). Catalysed by pyruvate dehydrogenase E1 component subunit alpha: MW0976; pyruvate dehydrogenase E1 component subunit beta: phdB (MW0977).
2) 2-(alpha-Hydroxyethyl)thiamine diphosphate + Enzyme N6-(lipoyl)lysine <=> [Dihydrolipoyllysine-residue acetyltransferase] S-acetyldihydrolipoyllysine + Thiamin diphosphate (R03270, EC 1.2.4.1). Catalysed by pyruvate dehydrogenase E1 component subunit alpha: MW0976; pyruvate dehydrogenase E1 component subunit beta: phdB.
3) [Dihydrolipoyllysine-residue acetyltransferase] S-acetyldihydrolipoyllysine => Acetyl-CoA + Enzyme N6-(dihydrolipoyl)lysine. Acetyl-CoA + Enzyme N6-(dihydrolipoyl)lysine <=> CoA + [Dihydrolipoyllysine-residue acetyltransferase] S-acetyldihydrolipoyllysine (R02569, EC 2.3.1.12). Catalysed by pyruvate dehydrogenase E2 component (dihydrolipoyllysine-residue acetyltransferase): pdhC (MW0978).
* Alternative to steps 1-3: Pyruvate => Acetyl-CoA. Pyruvate + CoA + NAD+ <=> Acetyl-CoA + CO2 + NADH + H+ (R00209, EC 1.2.1.104). Catalysed by pyruvate dehydrogenase E1 component subunit alpha: MW0976; pyruvate dehydrogenase E1 component subunit beta: phdB; dihydrolipoyl dehydrogenase: pdhD (MW0979), MW1471; pyruvate dehydrogenase E2 component (dihydrolipoyllysine-residue acetyltransferase): pdhC.
4) Enzyme N6-(dihydrolipoyl)lysine <=> Enzyme N6-(lipoyl)lysine. Enzyme N6-(dihydrolipoyl)lysine + NAD+ <=> Enzyme N6-(lipoyl)lysine + NADH + H+ (R07618, EC 1.8.1.4). Catalysed by dihydrolipoyl dehydrogenase: pdhD, MW1471.

Reaction sequence 2:
1) Glycine + Lipoylprotein <=> [Protein]-S8-aminomethyldihydrolipoyllysine + CO2 (R03425, EC 1.4.4.2). Catalysed by glycine cleavage system P protein (glycine dehydrogenase) subunit 1: MW1488; glycine cleavage system P protein (glycine dehydrogenase) subunit 2: ORFID:MW1487 (MW1487).
2) [Protein]-S8-aminomethyldihydrolipoyllysine + Tetrahydrofolate <=> Dihydrolipoylprotein + 5,10-Methylenetetrahydrofolate + Ammonia (R04125, EC 2.1.2.10). Catalysed by glycine cleavage system T protein (aminomethyltransferase): MW1489.
3) Dihydrolipoylprotein <=> Lipoylprotein. Dihydrolipoylprotein + NAD+ <=> Lipoylprotein + NADH + H+ (R03815, EC 1.8.1.4). Catalysed by dihydrolipoyl dehydrogenase: pdhD, MW1471.
4) From the substrate of step 2: Glycine + Tetrahydrofolate => Ammonia + 5,10-Methylenetetrahydrofolate. Glycine + Tetrahydrofolate + NAD+ <=> 5,10-Methylenetetrahydrofolate + Ammonia + CO2 + NADH + H+ (R01221, EC 1.4.1.27). Catalysed by glycine cleavage system P protein (glycine dehydrogenase) subunit 1: MW1488; glycine cleavage system P protein (glycine dehydrogenase) subunit 2: ORFID:MW1487; dihydrolipoyl dehydrogenase: pdhD, MW1471; glycine cleavage system T protein (aminomethyltransferase): MW1489; glycine cleavage system H protein: ORFID:MW0786 (MW0786).

Reaction sequence 3:
1) Octanoyl-[acp] => [Glycine cleavage system H]-N6-octanoyl-L-lysine. Octanoyl-[acp] + Glycine cleavage system H <=> [Glycine cleavage system H]-N6-octanoyl-L-lysine + Acyl-carrier protein (R12428, EC 2.3.1.181). Catalysed by lipoyl(octanoyl) transferase: MW1485.
2) [Glycine cleavage system H]-N6-octanoyl-L-lysine => Dihydrolipoylprotein. [Glycine cleavage system H]-N6-octanoyl-L-lysine + [Fe-S] cluster scaffold protein carrying a [4Fe-4S]2+ cluster + 2 S-Adenosyl-L-methionine + 2 Reduced [2Fe-2S] ferredoxin + 8 H+ <=> Dihydrolipoylprotein + [Fe-S] cluster scaffold protein + 2 Hydrogen sulfide + 4 Fe2+ + 2 L-Methionine + 2 5'-Deoxyadenosine + 2 Oxidized [2Fe-2S] ferredoxin (R12424, EC 2.8.1.8). Catalysed by lipoyl synthase: lipA (MW0807).
3) Dihydrolipoylprotein => Enzyme N6-(dihydrolipoyl)lysine. Dihydrolipoylprotein + Lipoyl-carrier protein E2 <=> Glycine cleavage system H + Enzyme N6-(dihydrolipoyl)lysine (R12432, EC 2.3.1.204). Catalysed by lipoyl-[GcvH]:protein N-lipoyltransferase: MW0544.

Further reactions:
* [Lipoyl-carrier protein E2]-N6-octanoyl-L-lysine => Enzyme N6-(dihydrolipoyl)lysine. [Lipoyl-carrier protein E2]-N6-octanoyl-L-lysine + [Fe-S] cluster scaffold protein carrying a [4Fe-4S]2+ cluster + 2 S-Adenosyl-L-methionine + 2 Reduced [2Fe-2S] ferredoxin + 8 H+ <=> Enzyme N6-(dihydrolipoyl)lysine + [Fe-S] cluster scaffold protein + 2 Hydrogen sulfide + 4 Fe2+ + 2 L-Methionine + 2 5'-Deoxyadenosine + 2 Oxidized [2Fe-2S] ferredoxin (R12423, EC 2.8.1.8). Catalysed by lipoyl synthase: lipA.
* Links Enzyme N6-(dihydrolipoyl)lysine + 2-Methylpropanoyl-CoA and [Dihydrolipoyllysine-residue (2-methylpropanoyl)transferase] S-(2-methylpropanoyl)dihydrolipoyllysine. 2-Methylpropanoyl-CoA + Enzyme N6-(dihydrolipoyl)lysine <=> CoA + [Dihydrolipoyllysine-residue (2-methylpropanoyl)transferase] S-(2-methylpropanoyl)dihydrolipoyllysine (R02662, EC 2.3.1.168). Catalysed by 2-oxoisovalerate dehydrogenase E2 component (dihydrolipoyl transacylase): bmfBB (MW1468).
* Links Enzyme N6-(dihydrolipoyl)lysine + (S)-2-Methylbutanoyl-CoA and [Dihydrolipoyllysine-residue (2-methylpropanoyl)transferase] S-(2-methylbutanoyl)dihydrolipoyllysine. (S)-2-Methylbutanoyl-CoA + Enzyme N6-(dihydrolipoyl)lysine <=> CoA + [Dihydrolipoyllysine-residue (2-methylpropanoyl)transferase] S-(2-methylbutanoyl)dihydrolipoyllysine (R03174, EC 2.3.1.168). Catalysed by 2-oxoisovalerate dehydrogenase E2 component (dihydrolipoyl transacylase): bmfBB.
* Links Enzyme N6-(dihydrolipoyl)lysine + 3-Methylbutanoyl-CoA and [Dihydrolipoyllysine-residue (2-methylpropanoyl)transferase] S-(3-methylbutanoyl)dihydrolipoyllysine. 3-Methylbutanoyl-CoA + Enzyme N6-(dihydrolipoyl)lysine <=> CoA + [Dihydrolipoyllysine-residue (2-methylpropanoyl)transferase] S-(3-methylbutanoyl)dihydrolipoyllysine (R04097, EC 2.3.1.168). Catalysed by 2-oxoisovalerate dehydrogenase E2 component (dihydrolipoyl transacylase): bmfBB.
* 2-Oxoglutarate + Thiamin diphosphate => 3-Carboxy-1-hydroxypropyl-ThPP. 2-Oxoglutarate + Thiamin diphosphate <=> 3-Carboxy-1-hydroxypropyl-ThPP + CO2 (R00621, EC 1.2.4.2). Catalysed by 2-oxoglutarate dehydrogenase E1 component: odhA (MW1303).
* 3-Carboxy-1-hydroxypropyl-ThPP + Enzyme N6-(lipoyl)lysine <=> [Dihydrolipoyllysine-residue succinyltransferase] S-succinyldihydrolipoyllysine + Thiamin diphosphate (R03316, EC 1.2.4.2). Catalysed by 2-oxoglutarate dehydrogenase E1 component: odhA.
* Links Thiamin diphosphate + 3-Methyl-2-oxobutanoic acid and 2-Methyl-1-hydroxypropyl-ThPP. 3-Methyl-2-oxobutanoic acid + Thiamin diphosphate <=> 2-Methyl-1-hydroxypropyl-ThPP + CO2 (R07599, EC 1.2.4.4). Catalysed by 2-oxoisovalerate dehydrogenase E1 component subunit alpha: bfmBAA (MW1470); 2-oxoisovalerate dehydrogenase E1 component subunit beta: bfmBAB (MW1469).
* Links 2-Methyl-1-hydroxypropyl-ThPP + Enzyme N6-(lipoyl)lysine and Thiamin diphosphate + [Dihydrolipoyllysine-residue (2-methylpropanoyl)transferase] S-(2-methylpropanoyl)dihydrolipoyllysine. 2-Methyl-1-hydroxypropyl-ThPP + Enzyme N6-(lipoyl)lysine <=> [Dihydrolipoyllysine-residue (2-methylpropanoyl)transferase] S-(2-methylpropanoyl)dihydrolipoyllysine + Thiamin diphosphate (R07600, EC 1.2.4.4). Catalysed by 2-oxoisovalerate dehydrogenase E1 component subunit alpha: bfmBAA; 2-oxoisovalerate dehydrogenase E1 component subunit beta: bfmBAB.
* Links Thiamin diphosphate + 4-Methyl-2-oxopentanoate and 3-Methyl-1-hydroxybutyl-ThPP. 4-Methyl-2-oxopentanoate + Thiamin diphosphate <=> 3-Methyl-1-hydroxybutyl-ThPP + CO2 (R07601, EC 1.2.4.4). Catalysed by 2-oxoisovalerate dehydrogenase E1 component subunit alpha: bfmBAA; 2-oxoisovalerate dehydrogenase E1 component subunit beta: bfmBAB.
* Links 3-Methyl-1-hydroxybutyl-ThPP + Enzyme N6-(lipoyl)lysine and Thiamin diphosphate + [Dihydrolipoyllysine-residue (2-methylpropanoyl)transferase] S-(3-methylbutanoyl)dihydrolipoyllysine. 3-Methyl-1-hydroxybutyl-ThPP + Enzyme N6-(lipoyl)lysine <=> [Dihydrolipoyllysine-residue (2-methylpropanoyl)transferase] S-(3-methylbutanoyl)dihydrolipoyllysine + Thiamin diphosphate (R07602, EC 1.2.4.4). Catalysed by 2-oxoisovalerate dehydrogenase E1 component subunit alpha: bfmBAA; 2-oxoisovalerate dehydrogenase E1 component subunit beta: bfmBAB.
* Links Thiamin diphosphate + (S)-3-Methyl-2-oxopentanoic acid and 2-Methyl-1-hydroxybutyl-ThPP. (S)-3-Methyl-2-oxopentanoic acid + Thiamin diphosphate <=> 2-Methyl-1-hydroxybutyl-ThPP + CO2 (R07603, EC 1.2.4.4). Catalysed by 2-oxoisovalerate dehydrogenase E1 component subunit alpha: bfmBAA; 2-oxoisovalerate dehydrogenase E1 component subunit beta: bfmBAB.
* Links 2-Methyl-1-hydroxybutyl-ThPP + Enzyme N6-(lipoyl)lysine and Thiamin diphosphate + [Dihydrolipoyllysine-residue (2-methylpropanoyl)transferase] S-(2-methylbutanoyl)dihydrolipoyllysine. 2-Methyl-1-hydroxybutyl-ThPP + Enzyme N6-(lipoyl)lysine <=> [Dihydrolipoyllysine-residue (2-methylpropanoyl)transferase] S-(2-methylbutanoyl)dihydrolipoyllysine + Thiamin diphosphate (R07604, EC 1.2.4.4). Catalysed by 2-oxoisovalerate dehydrogenase E1 component subunit alpha: bfmBAA; 2-oxoisovalerate dehydrogenase E1 component subunit beta: bfmBAB.
* [Dihydrolipoyllysine-residue succinyltransferase] S-glutaryldihydrolipoyllysine => Enzyme N6-(dihydrolipoyl)lysine + Glutaryl-CoA. Glutaryl-CoA + Enzyme N6-(dihydrolipoyl)lysine <=> CoA + [Dihydrolipoyllysine-residue succinyltransferase] S-glutaryldihydrolipoyllysine (R02571, EC 2.3.1.61). Catalysed by 2-oxoglutarate dehydrogenase E2 component (dihydrolipoamide succinyltransferase): odhB (MW1302).
* [Dihydrolipoyllysine-residue succinyltransferase] S-succinyldihydrolipoyllysine => Succinyl-CoA + Enzyme N6-(dihydrolipoyl)lysine. Succinyl-CoA + Enzyme N6-(dihydrolipoyl)lysine <=> CoA + [Dihydrolipoyllysine-residue succinyltransferase] S-succinyldihydrolipoyllysine (R02570, EC 2.3.1.61). Catalysed by 2-oxoglutarate dehydrogenase E2 component (dihydrolipoamide succinyltransferase): odhB.
* (R)-Lipoate => Lipoyl-AMP. ATP + (R)-Lipoate <=> Diphosphate + Lipoyl-AMP (R07770, EC 6.3.1.20). Catalysed by lipoate---protein ligase: ORFID:MW0304 (MW0304), ORFID:MW0908 (MW0908).
* Octanoic acid => [Lipoyl-carrier protein E2]-N6-octanoyl-L-lysine. ATP + Octanoic acid + Lipoyl-carrier protein E2 <=> [Lipoyl-carrier protein E2]-N6-octanoyl-L-lysine + AMP + Diphosphate (R12429, EC 6.3.1.20). Catalysed by lipoate---protein ligase: ORFID:MW0304, ORFID:MW0908.
* (R)-Lipoate => Lipoylprotein. ATP + (R)-Lipoate + Glycine cleavage system H <=> Lipoylprotein + AMP + Diphosphate (R12433, EC 6.3.1.20). Catalysed by lipoate---protein ligase: ORFID:MW0304, ORFID:MW0908.
* Dihydrolipoate => Dihydrolipoyl-AMP. ATP + Dihydrolipoate <=> Dihydrolipoyl-AMP + Diphosphate (R12434). Catalysed by lipoate---protein ligase: ORFID:MW0304, ORFID:MW0908.
* (R)-Lipoate => Enzyme N6-(lipoyl)lysine. ATP + (R)-Lipoate + Lipoyl-carrier protein E2 <=> Enzyme N6-(lipoyl)lysine + AMP + Diphosphate (R12449, EC 6.3.1.20). Catalysed by lipoate---protein ligase: ORFID:MW0304, ORFID:MW0908.

The pathway described above: Lipoic acid metabolism - Staphylococcus aureus subsp. aureus MW2 (CA-MRSA)
KEGG pathway sam00785
Class: Metabolism > Metabolism of cofactors and vitamins

Modules complete in this genome:
* Glycine cleavage system (M00621)
* Pyruvate oxidation, pyruvate => acetyl-CoA (M00307)
* Lipoic acid biosynthesis, animals and bacteria, octanoyl-ACP => dihydrolipoyl-H => dihydrolipoyl-E2 (M00883)
